Histidine metabolism in Alteromonas macleodii AltDE1
Subsystem of Path2Models BMID000000142257, a genome-scale metabolic model of Alteromonas macleodii AltDE1. It holds 16 reactions and 15 genes.
The model assigns no subsystems; reactions are grouped by the KEGG pathway of their KEGG reaction, so a group may be only a fragment of its pathway. Arrows are two-way because the pipeline did not curate directions.

1. 4-imidazolone-5-propanoate amidohydrolase, EC 3.5.2.7
   H(+) + H2O + 4-Imidazolone-5-propanoate <=> H(+) + N-formimidoyl-L-glutamate(1-)  (intracellular)
   Genes: amad1_04240

2. N-Formimino-L-glutamate formiminohydrolase, EC 3.5.3.8
   H2O + N-formimidoyl-L-glutamate(1-) <=> formamide + L-glutamate  (intracellular)
   Genes: amad1_04235

3. 5-Amino-2-oxopentanoate:2-oxoglutarate aminotransferase, EC 2.6.1.9
   3-(imidazol-4-yl)-2-oxopropyl phosphate(2-) + L-glutamate <=> L-histidinol phosphate(1-) + 2-oxoglutarate  (intracellular)
   Genes: amad1_11870 or amad1_13065 or amad1_16885

4. L-Histidinol-phosphate phosphohydrolase, EC 3.1.3.15
   L-histidinol(1+) + phosphate <=> L-histidinol phosphate(1-) + H2O  (intracellular)
   Genes: amad1_13070

5. R04558, EC 2.4.2.-, 4.1.3.-
   H(+) + D-erythro-1-(imidazol-4-yl)glycerol 3-phosphate(2-) + 5-amino-1-(5-phospho-D-ribosyl)imidazole-4-carboxamide(2-) + L-glutamate <=> 5-[(5-phospho-1-deoxy-D-ribulos-1-ylimino)methylamino]-1-(5-phospho-D-ribosyl)imidazole-4-carboxamide + L-glutamine zwitterion  (intracellular)
   Genes: amad1_13085 or amad1_13075

6. N-(5'-Phospho-D-ribosylformimino)-5-amino-1- (5''-phospho-D-ribosyl)-4-imidazolecarboxamide ketol-isomerase, EC 5.3.1.16
   1-(5-phospho-D-ribosyl)-5-[(5-phospho-D-ribosylamino)methylideneamino]imidazole-4-carboxamide(4-) <=> 5-[(5-phospho-1-deoxy-D-ribulos-1-ylimino)methylamino]-1-(5-phospho-D-ribosyl)imidazole-4-carboxamide  (intracellular)
   Genes: amad1_13080

7. 5-Formiminotetrahydrofolate:L-glutamate N-formiminotransferase, EC 2.1.2.5, 4.3.1.4
   L-glutamate + 5-formimidoyltetrahydrofolate(2-) <=> N-formimidoyl-L-glutamate(1-) + (6S)-5,6,7,8-tetrahydrofolate  (intracellular)
   Genes: amad1_04235

8. 4,5-Dihydro-4-oxo-5-imidazolepropanoate hydro-lyase, EC 4.2.1.49
   H(+) + 4-Imidazolone-5-propanoate <=> H(+) + H2O + trans-urocanate  (intracellular)
   Genes: amad1_04250

9. L-histidine ammonia-lyase (urocanate-forming), EC 4.3.1.3
   NH4(+) + trans-urocanate <=> L-histidine zwitterion  (intracellular)
   Genes: amad1_04255

10. L-histidinal:NAD+ oxidoreductase, EC 1.1.1.23
   H2O + L-histidinal + NAD(+) <=> 2 H(+) + NADH(2-) + L-histidine zwitterion  (intracellular)
   Genes: amad1_13060

11. L-Histidinol:NAD+ oxidoreductase, EC 1.1.1.23
   H(+) + NADH(2-) + L-histidinal <=> L-histidinol(1+) + NAD(+)  (intracellular)
   Genes: amad1_13060

12. 1-(5-phospho-D-ribosyl)-ATP:diphosphate phospho-alpha-D-ribosyl-transferase, EC 2.4.2.17
   ATP + 5-phosphoribosyl diphosphate <=> diphosphate(3-) + 1-(5-phospho-D-ribosyl)-ATP  (intracellular)
   Genes: amad1_13055

13. Phosphoribosyl-ATP pyrophosphohydrolase, EC 3.6.1.31
   H(+) + diphosphate(3-) + 1-(5-phosphoribosyl)-5'-AMP <=> 1-(5-phospho-D-ribosyl)-ATP + H2O  (intracellular)
   Genes: amad1_13090

14. D-erythro-1-(Imidazol-4-yl)glycerol 3-phosphate hydro-lyase, EC 4.2.1.19
   3-(imidazol-4-yl)-2-oxopropyl phosphate(2-) + H2O <=> D-erythro-1-(imidazol-4-yl)glycerol 3-phosphate(2-)  (intracellular)
   Genes: amad1_13070

15. 1-(5-phospho-D-ribosyl)-AMP 1,6-hydrolase, EC 3.5.4.19
   1-(5-phospho-D-ribosyl)-5-[(5-phospho-D-ribosylamino)methylideneamino]imidazole-4-carboxamide(4-) <=> 1-(5-phosphoribosyl)-5'-AMP + H2O  (intracellular)
   Genes: amad1_13090

16. N-Formyl-L-aspartate amidohydrolase, EC 3.5.1.15, 3.5.1.8
   H2O + N-formyl-L-aspartate(2-) <=> formate + L-aspartate(1-)  (intracellular)
   Genes: amad1_15050